One subsystem of 1386968.3 (emmamglass/PATHGENN), a genome-scale metabolic model of Francisella tularensis subsp. novicida PA10-7858: 4 reactions and 4 genes.
The model file names no subsystems; reactions are grouped by the subsystem or pathway that their identifiers have in BiGG, VMH, KEGG or MetaCyc, so a group may be only a fragment of its pathway.
The model names genes by KEGG entries, such as lagg:B0E33_10030. These are probably homologs, not this organism's own genes.

1. Acylamide aminohydrolase, EC 3.5.1.4
   Benzamide + H2O => Benzoate + NH3  (cytosol)
   Genes: lagg:B0E33_10030 or vei:Veis_0353

2. vanillate:oxygen oxidoreductase (demethylating), EC 1.14.13.82
   Vanillate + NADH + O2 + H+ => Protocatechuate + H2O + NAD + Formaldehyde  (cytosol)
   Genes: mmas:MYMAC_003385

3. nitrosobenzene:NADP+ oxidoreductase, EC 1.7.1.-
   Nitrobenzol + NADPH + H+ <=> Nitrosobenzene + H2O + NADP  (cytosol)
   Genes: ag:AAK26512

4. hydroxylaminobenzene:NADP+ oxidoreductase, EC 1.7.1.-
   NADPH + H+ + Nitrosobenzene <=> N-Hydroxyarylamine + NADP  (cytosol)
   Genes: ag:AAK26512

Genes: lagg:B0E33_10030, vei:Veis_0353, mmas:MYMAC_003385, ag:AAK26512

Subsystem: Aminobenzoate degradation